Cardiolipin Biosynthesis CL(i-12:0/i-12:0/i-15:0/18:0) (SMP0431505)

Organism: Mus musculus
Category: Metabolite Pathway / Metabolic

Reactions among these elements
1. Dihydroxyacetone phosphate + NADH => Glycerol 3-phosphate + NAD; catalyst: Glycerol-3-phosphate dehydrogenase [NAD(+)], cytoplasmic (Gpd1)
2. Isododecanoyl-CoA + Glycerol 3-phosphate => Coenzyme A + LysoPA(i-12:0/0:0); catalyst: Glycerol-3-phosphate acyltransferase
3. LysoPA(i-12:0/0:0) + Isododecanoyl-CoA => PA(i-12:0/i-12:0) + Coenzyme A; catalyst: 1-Acyl-sn-glycerol-3-phosphate acyltransferase epsilon
4. Cytidine triphosphate + PA(i-12:0/i-12:0) => Pyrophosphate + CDP-DG(i-12:0/i-12:0); catalyst: Phosphatidate cytidylyltransferase 2
5. CDP-DG(i-12:0/i-12:0) + Glycerol 3-phosphate => PGP(i-12:0/i-12:0) + Cytidine monophosphate; catalyst: CDP-diacylglycerol--glycerol-3-phosphate 3-phosphatidyltransferase, mitochondrial

Proteins
Glycerol-3-phosphate dehydrogenase [NAD(+)], cytoplasmic (Gpd1, P13707); Glycerol-3-phosphate dehydrogenase [NAD(+)], cytoplasmic (Gpd1, Q5DTS5); 1-Acyl-sn-glycerol-3-phosphate acyltransferase epsilon (Agpat5, Q9D1E8); 1-acyl-sn-glycerol-3-phosphate acyltransferase epsilon (Agpat5, Q8CGN6); Phosphatidate cytidylyltransferase 2 (Cds2, Q99L43); Phosphatidate cytidylyltransferase 2 (Cds2, Q6NSU1); CDP-diacylglycerol--glycerol-3-phosphate 3-phosphatidyltransferase, mitochondrial (Pgs1, Q8BHF7); CDP-diacylglycerol--glycerol-3-phosphate 3-phosphatidyltransferase, mitochondrial (Pgs1, Q8R4R7); Phosphatidylglycerophosphatase and protein-tyrosine phosphatase 1 (Ptpmt1, Q66GT5); Phosphatidylglycerophosphatase and protein-tyrosine phosphatase 1 (Ptpmt1, Q9D622); Glycerol-3-phosphate acyltransferase; Cardiolipin synthase

Genes in the diagram
Gpam, Crls1

Metabolites
CDP-DG(i-12:0/i-12:0); Coenzyme A; Cytidine monophosphate; Cytidine triphosphate; Dihydroxyacetone phosphate; Glycerol 3-phosphate; Hydrogen Ion; Isododecanoyl-CoA; LysoPA(i-12:0/0:0); NAD; NADH; PA(i-12:0/i-12:0); PG(16:0/16:0); PGP(i-12:0/i-12:0); Phosphate; Pyrophosphate; Water

Summary
Cardiolipin (CL) is an important component of the inner mitochondrial membrane where it constitutes about 20% of the total lipid composition. It is essential for the optimal function of numerous enzymes that are involved in mitochondrial energy metabolism (Wikipedia). Cardiolipin biosynthesis occurs mainly in the mitochondria, but there also exists an alternative synthesis route for CDP-diacylglycerol that takes place in the endoplasmic reticulum. This second route may supplement this pathway. All membrane-localized enzymes are coloured dark green in the image. First, dihydroxyacetone phosphate (or glycerone phosphate) from glycolysis is used by the cytosolic enzyme glycerol-3-phosphate dehydrogenase [NAD(+)] to synthesize sn-glycerol 3-phosphate. Second, the mitochondrial outer membrane enzyme glycerol-3-phosphate acyltransferase esterifies an acyl-group to the sn-1 position of sn-glycerol 3-phosphate to form 1-acyl-sn-glycerol 3-phosphate (lysophosphatidic acid or LPA). Third, the enzyme 1-acyl-sn-glycerol-3-phosphate acyltransferase converts LPA into phosphatidic acid (PA or 1,2-diacyl-sn-glycerol 3-phosphate) by esterifying an acyl-group to the sn-2 position of the glycerol backbone. PA is then transferred to the inner mitochondrial membrane to continue cardiolipin synthesis. Fourth, magnesium-dependent phosphatidate cytidylyltransferase catalyzes the conversion of PA into CDP-diacylglycerol. Fifth, CDP-diacylglycerol--glycerol-3-phosphate 3-phosphatidyltransferase synthesizes phosphatidylglycerophosphate (PGP). Sixth, phosphatidylglycerophosphatase and protein-tyrosine phosphatase dephosphorylates PGP to form phosphatidylglycerol (PG). Last, cardiolipin synthase catalyzes the synthesis of cardiolipin by transferring a phosphatidyl group from a second CDP-diacylglycerol to PG. It requires a divalent metal cation cofactor.

References
PMID 3027100, PMID 3755721, PMID 3015943, PMID 1721057, PMID 16682971, PMID 16141072